# Cardiolipin Biosynthesis CL(a-13:0/i-12:0/i-24:0/i-18:0)[rac] (SMP0375799)

Organism: Homo sapiens
Category: Metabolite Pathway / Metabolic

## Summary
Cardiolipin (CL) is an important component of the inner mitochondrial membrane where it constitutes about 20% of the total lipid composition. It is essential for the optimal function of numerous enzymes that are involved in mitochondrial energy metabolism (Wikipedia). Cardiolipin biosynthesis occurs mainly in the mitochondria, but there also exists an alternative synthesis route for CDP-diacylglycerol that takes place in the endoplasmic reticulum. This second route may supplement this pathway. All membrane-localized enzymes are coloured dark green in the image. First, dihydroxyacetone phosphate (or glycerone phosphate) from glycolysis is used by the cytosolic enzyme glycerol-3-phosphate dehydrogenase [NAD(+)] to synthesize sn-glycerol 3-phosphate. Second, the mitochondrial outer membrane enzyme glycerol-3-phosphate acyltransferase esterifies an acyl-group to the sn-1 position of sn-glycerol 3-phosphate to form 1-acyl-sn-glycerol 3-phosphate (lysophosphatidic acid or LPA). Third, the enzyme 1-acyl-sn-glycerol-3-phosphate acyltransferase converts LPA into phosphatidic acid (PA or 1,2-diacyl-sn-glycerol 3-phosphate) by esterifying an acyl-group to the sn-2 position of the glycerol backbone. PA is then transferred to the inner mitochondrial membrane to continue cardiolipin synthesis. Fourth, magnesium-dependent phosphatidate cytidylyltransferase catalyzes the conversion of PA into CDP-diacylglycerol. Fifth, CDP-diacylglycerol--glycerol-3-phosphate 3-phosphatidyltransferase synthesizes phosphatidylglycerophosphate (PGP). Sixth, phosphatidylglycerophosphatase and protein-tyrosine phosphatase dephosphorylates PGP to form phosphatidylglycerol (PG). Last, cardiolipin synthase catalyzes the synthesis of cardiolipin by transferring a phosphatidyl group from a second CDP-diacylglycerol to PG. It requires a divalent metal cation cofactor.

## Reactions among these elements
1. Dihydroxyacetone phosphate + NADH => Glycerol 3-phosphate + NAD; catalysed by Glycerol-3-phosphate dehydrogenase [NAD(+)], cytoplasmic (GPD1)
2. Anteisotridecanoyl-CoA + Glycerol 3-phosphate => Coenzyme A + LysoPA(a-13:0/0:0); catalysed by Glycerol-3-phosphate acyltransferase (GPAM)
3. LysoPA(a-13:0/0:0) + Isododecanoyl-CoA => PA(a-13:0/i-12:0) + Coenzyme A; catalysed by 1-Acyl-sn-glycerol-3-phosphate acyltransferase epsilon (AGPAT5)
4. Cytidine triphosphate + PA(a-13:0/i-12:0) => Pyrophosphate + CDP-DG(a-13:0/i-12:0); catalysed by Phosphatidate cytidylyltransferase 2 (CDS2)
5. CDP-DG(a-13:0/i-12:0) + Glycerol 3-phosphate => PGP(a-13:0/i-12:0) + Cytidine monophosphate; catalysed by CDP-diacylglycerol--glycerol-3-phosphate 3-phosphatidyltransferase, mitochondrial (PGS1)

## Proteins
Glycerol-3-phosphate dehydrogenase [NAD(+)], cytoplasmic (GPD1, P21695); 1-Acyl-sn-glycerol-3-phosphate acyltransferase epsilon (AGPAT5, Q9NUQ2); Phosphatidate cytidylyltransferase 2 (CDS2, O95674); CDP-diacylglycerol--glycerol-3-phosphate 3-phosphatidyltransferase, mitochondrial (PGS1, Q32NB8); Phosphatidylglycerophosphatase and protein-tyrosine phosphatase 1 (PTPMT1, Q8WUK0); Cardiolipin synthase (CRLS1, Q9UJA2); Glycerol-3-phosphate acyltransferase

## Genes in the diagram
GPAM

## Metabolites
Anteisotridecanoyl-CoA; CDP-DG(a-13:0/i-12:0); CDP-DG(i-24:0/i-18:0); Coenzyme A; Cytidine monophosphate; Cytidine triphosphate; Dihydroxyacetone phosphate; Glycerol 3-phosphate; Hydrogen Ion; Isododecanoyl-CoA; LysoPA(a-13:0/0:0); NAD; NADH; PA(a-13:0/i-12:0); PG(16:0/16:0); PGP(a-13:0/i-12:0); Phosphate; Pyrophosphate; Water

## References
PMID 16678169, PMID 21173190, PMID 22409430, PMID 16460752, PMID 24549054, PMID 7772607, PMID 14702039, PMID 17974005